Biosynthesis of secondary metabolites - Cutibacterium granulosum (part 1 of 2)
KEGG pathway cgrn01110
Organism: Cutibacterium granulosum (Prokaryotes > Bacteria > Actinomycetota > Cutibacterium)
Projected from a reference pathway through KEGG orthologs, so not all of it need apply to this organism.
Class: Pathway map

Histidine biosynthesis, PRPP => histidine (module M00026, complete in this genome)
(1) 5-Phospho-alpha-D-ribose 1-diphosphate <=> 1-(5-Phospho-D-ribosyl)-ATP. 1-(5-Phospho-D-ribosyl)-ATP + Diphosphate <=> ATP + 5-Phospho-alpha-D-ribose 1-diphosphate (R01071, EC 2.4.2.17). Catalysed by ATP phosphoribosyltransferase: hisG (4412665_01534).
(2) 1-(5-Phospho-D-ribosyl)-ATP <=> Phosphoribosyl-AMP. 1-(5-Phospho-D-ribosyl)-ATP + H2O <=> Phosphoribosyl-AMP + Diphosphate (R04035, EC 3.6.1.31). Catalysed by phosphoribosyl-ATP pyrophosphohydrolase: hisE (4412665_01535).
(3) Phosphoribosyl-AMP <=> 5-(5-Phospho-D-ribosylaminoformimino)-1-(5-phosphoribosyl)-imidazole-4-carboxamide. Phosphoribosyl-AMP + H2O <=> 5-(5-Phospho-D-ribosylaminoformimino)-1-(5-phosphoribosyl)-imidazole-4-carboxamide (R04037, EC 3.5.4.19). Catalysed by phosphoribosyl-AMP cyclohydrolase: 4412665_01363.
(4) 5-(5-Phospho-D-ribosylaminoformimino)-1-(5-phosphoribosyl)-imidazole-4-carboxamide <=> N-(5'-Phospho-D-1'-ribulosylformimino)-5-amino-1-(5''-phospho-D-ribosyl)-4-imidazolecarboxamide (R04640, EC 5.3.1.16). Catalysed by phosphoribosyl isomerase A: priA_2 (4412665_01352).
(5) N-(5'-Phospho-D-1'-ribulosylformimino)-5-amino-1-(5''-phospho-D-ribosyl)-4-imidazolecarboxamide <=> D-erythro-1-(Imidazol-4-yl)glycerol 3-phosphate. N-(5'-Phospho-D-1'-ribulosylformimino)-5-amino-1-(5''-phospho-D-ribosyl)-4-imidazolecarboxamide + L-Glutamine <=> D-erythro-1-(Imidazol-4-yl)glycerol 3-phosphate + 1-(5'-Phosphoribosyl)-5-amino-4-imidazolecarboxamide + L-Glutamate (R04558, EC 4.3.2.10). Catalysed by imidazole glycerol-phosphate synthase subunit HisF: hisF (4412665_01497); imidazole glycerol-phosphate synthase subunit HisH: hisH (4412665_01354).
(6) D-erythro-1-(Imidazol-4-yl)glycerol 3-phosphate <=> 3-(Imidazol-4-yl)-2-oxopropyl phosphate. D-erythro-1-(Imidazol-4-yl)glycerol 3-phosphate <=> 3-(Imidazol-4-yl)-2-oxopropyl phosphate + H2O (R03457, EC 4.2.1.19). Catalysed by imidazoleglycerol-phosphate dehydratase: hisB (4412665_01355).
(7) 3-(Imidazol-4-yl)-2-oxopropyl phosphate <=> L-Histidinol phosphate. L-Histidinol phosphate + 2-Oxoglutarate <=> 3-(Imidazol-4-yl)-2-oxopropyl phosphate + L-Glutamate (R03243, EC 2.6.1.9). Catalysed by histidinol-phosphate aminotransferase: pat (4412665_00434), hisC (4412665_01356).
(8) L-Histidinol phosphate <=> L-Histidinol. L-Histidinol phosphate + H2O <=> L-Histidinol + Orthophosphate (R03013, EC 3.1.3.15). Catalysed by histidinol-phosphatase: hisN (4412665_01425).
(9) L-Histidinol <=> L-Histidinal. L-Histidinol + NAD+ <=> L-Histidinal + NADH + H+ (R03012, EC 1.1.1.23). Catalysed by histidinol dehydrogenase: hisD (4412665_01357).
(10) L-Histidinal <=> L-Histidine. L-Histidinal + H2O + NAD+ <=> L-Histidine + NADH + H+ (R01163, EC 1.1.1.23). Catalysed by histidinol dehydrogenase: hisD.

Threonine biosynthesis, aspartate => homoserine => threonine (module M00018, complete in this genome)
(1) L-Aspartate <=> 4-Phospho-L-aspartate. ATP + L-Aspartate <=> ADP + 4-Phospho-L-aspartate (R00480, EC 2.7.2.4). Catalysed by aspartate kinase: lysC (4412665_00606).
(2) 4-Phospho-L-aspartate <=> L-Aspartate 4-semialdehyde. L-Aspartate 4-semialdehyde + Orthophosphate + NADP+ <=> 4-Phospho-L-aspartate + NADPH + H+ (R02291, EC 1.2.1.11). Catalysed by aspartate-semialdehyde dehydrogenase: asd (4412665_00191).
(3) L-Aspartate 4-semialdehyde <=> L-Homoserine. L-Homoserine + NAD+ <=> L-Aspartate 4-semialdehyde + NADH + H+ (R01773, EC 1.1.1.3). Catalysed by homoserine dehydrogenase: hom (4412665_01412). Alternatively: L-Homoserine + NADP+ <=> L-Aspartate 4-semialdehyde + NADPH + H+ (R01775, EC 1.1.1.3). Catalysed by homoserine dehydrogenase: hom.
(4) L-Homoserine <=> O-Phospho-L-homoserine. ATP + L-Homoserine <=> ADP + O-Phospho-L-homoserine (R01771, EC 2.7.1.39). Catalysed by homoserine kinase: thrB (4412665_01410).
(5) O-Phospho-L-homoserine <=> L-Threonine. O-Phospho-L-homoserine + H2O <=> L-Threonine + Orthophosphate (R01466, EC 4.2.3.1). Catalysed by threonine synthase: thrC (4412665_01411).

Cysteine biosynthesis, serine => cysteine (module M00021, complete in this genome)
(1) L-Serine <=> O-Acetyl-L-serine. L-Serine + Acetyl-CoA <=> O-Acetyl-L-serine + CoA (R00586, EC 2.3.1.30). Catalysed by serine O-acetyltransferase: cysE (4412665_01834).
(2) O-Acetyl-L-serine + Hydrogen sulfide <=> L-Cysteine. O-Acetyl-L-serine + Hydrogen sulfide <=> L-Cysteine + Acetate (R00897, EC 2.5.1.47). Catalysed by cysteine synthase: cysK1 (4412665_00431).

Riboflavin biosynthesis, plants and bacteria, GTP => riboflavin/FMN/FAD (module M00125, partly present)
(1) GTP <=> 2,5-Diamino-6-(5-phospho-D-ribosylamino)pyrimidin-4(3H)-one. GTP + 4 H2O <=> Formate + 2,5-Diamino-6-(5-phospho-D-ribosylamino)pyrimidin-4(3H)-one + 2 Orthophosphate (R00425, EC 3.5.4.25). Catalysed by 3,4-dihydroxy 2-butanone 4-phosphate synthase / GTP cyclohydrolase II: ribBA (4412665_01816).
(2) 2,5-Diamino-6-(5-phospho-D-ribosylamino)pyrimidin-4(3H)-one <=> 5-Amino-6-(5'-phosphoribosylamino)uracil. 2,5-Diamino-6-(5-phospho-D-ribosylamino)pyrimidin-4(3H)-one + H2O <=> 5-Amino-6-(5'-phosphoribosylamino)uracil + Ammonia (R03459, EC 3.5.4.26). Catalysed by diaminohydroxyphosphoribosylaminopyrimidine deaminase / 5-amino-6-(5-phosphoribosylamino)uracil reductase: ribD (4412665_01818).
(3) 5-Amino-6-(5'-phosphoribosylamino)uracil <=> 5-Amino-6-(5'-phospho-D-ribitylamino)uracil. 5-Amino-6-(5'-phospho-D-ribitylamino)uracil + NADP+ <=> 5-Amino-6-(5'-phosphoribosylamino)uracil + NADPH + H+ (R03458, EC 1.1.1.193). Catalysed by diaminohydroxyphosphoribosylaminopyrimidine deaminase / 5-amino-6-(5-phosphoribosylamino)uracil reductase: ribD.
(4) 5-Amino-6-(5'-phospho-D-ribitylamino)uracil <=> 5-Amino-6-(1-D-ribitylamino)uracil. Reaction R07280. No gene is listed for this step.
(5) New starting compound: D-Ribulose 5-phosphate <=> L-3,4-Dihydroxybutan-2-one 4-phosphate. D-Ribulose 5-phosphate <=> L-3,4-Dihydroxybutan-2-one 4-phosphate + Formate (R07281, EC 4.1.99.12). Catalysed by 3,4-dihydroxy 2-butanone 4-phosphate synthase / GTP cyclohydrolase II: ribBA.
(6) 5-Amino-6-(1-D-ribitylamino)uracil + L-3,4-Dihydroxybutan-2-one 4-phosphate <=> 6,7-Dimethyl-8-(D-ribityl)lumazine. 5-Amino-6-(1-D-ribitylamino)uracil + L-3,4-Dihydroxybutan-2-one 4-phosphate <=> 6,7-Dimethyl-8-(D-ribityl)lumazine + 2 H2O + Orthophosphate (R04457, EC 2.5.1.78). Catalysed by 6,7-dimethyl-8-ribityllumazine synthase: ribH (4412665_01815).
(7) 6,7-Dimethyl-8-(D-ribityl)lumazine <=> Riboflavin. 2 6,7-Dimethyl-8-(D-ribityl)lumazine <=> Riboflavin + 5-Amino-6-(1-D-ribitylamino)uracil (R00066, EC 2.5.1.9). Catalysed by riboflavin synthase: ribE (4412665_01817).
(8) Riboflavin <=> FMN. ATP + Riboflavin <=> ADP + FMN (R00549, EC 2.7.1.26). Catalysed by riboflavin kinase / FMN adenylyltransferase: ribF (4412665_01580).
(9) FMN <=> FAD. ATP + FMN <=> Diphosphate + FAD (R00161, EC 2.7.7.2). Catalysed by riboflavin kinase / FMN adenylyltransferase: ribF.

Heme biosynthesis, plants and bacteria, glutamate => heme (module M00121, partly present)
(1) L-Glutamate <=> L-Glutamyl-tRNA(Glu). tRNA(Glu) + L-Glutamate + ATP <=> L-Glutamyl-tRNA(Glu) + Diphosphate + AMP (R05578, EC 6.1.1.17). Catalysed by glutamyl-tRNA synthetase: gltX (4412665_00046), gluQ (4412665_01504).
(2) L-Glutamyl-tRNA(Glu) <=> (S)-4-Amino-5-oxopentanoate. L-Glutamyl-tRNA(Glu) + NADPH + H+ <=> (S)-4-Amino-5-oxopentanoate + tRNA(Glu) + NADP+ (R04109, EC 1.2.1.70). Catalysed by glutamyl-tRNA reductase: hemA (4412665_00199).
(3) (S)-4-Amino-5-oxopentanoate <=> 5-Aminolevulinate. 5-Aminolevulinate <=> (S)-4-Amino-5-oxopentanoate (R02272, EC 5.4.3.8). Catalysed by glutamate-1-semialdehyde 2,1-aminomutase: hemL (4412665_00205).
(4) 5-Aminolevulinate <=> Porphobilinogen. 2 5-Aminolevulinate <=> Porphobilinogen + 2 H2O (R00036, EC 4.2.1.24). Catalysed by porphobilinogen synthase: hemB (4412665_00204).
(5) Porphobilinogen <=> Hydroxymethylbilane. 4 Porphobilinogen + H2O <=> Hydroxymethylbilane + 4 Ammonia (R00084, EC 2.5.1.61). Catalysed by hydroxymethylbilane synthase: hemC (4412665_00202).
(6) Hydroxymethylbilane <=> Uroporphyrinogen III. Hydroxymethylbilane <=> Uroporphyrinogen III + H2O (R03165, EC 4.2.1.75). Catalysed by uroporphyrinogen-III synthase: 4412665_00203; uroporphyrinogen III methyltransferase / synthase: cobA (4412665_00188).
(7) Uroporphyrinogen III <=> Coproporphyrinogen III. Uroporphyrinogen III <=> Coproporphyrinogen III + 4 CO2 (R03197, EC 4.1.1.37). Catalysed by uroporphyrinogen decarboxylase: hemE (4412665_00200).
(8) Coproporphyrinogen III <=> Protoporphyrinogen IX. Reaction R03220 or R06895. No gene is listed for this step.
(9) Protoporphyrinogen IX <=> Protoporphyrin. Protoporphyrinogen IX + 3 Oxygen <=> Protoporphyrin + 3 Hydrogen peroxide (R03222, EC 1.3.3.4). Catalysed by protoporphyrinogen/coproporphyrinogen III oxidase: hemY (4412665_00330).
(10) Protoporphyrin <=> Heme. Reaction R00310. No gene is listed for this step.

C5 isoprenoid biosynthesis, non-mevalonate pathway (module M00096, partly present)
(1) D-Glyceraldehyde 3-phosphate + Pyruvate <=> 1-Deoxy-D-xylulose 5-phosphate. Pyruvate + D-Glyceraldehyde 3-phosphate <=> 1-Deoxy-D-xylulose 5-phosphate + CO2 (R05636, EC 2.2.1.7). Catalysed by 1-deoxy-D-xylulose-5-phosphate synthase: dxs (4412665_01245).
(2) 1-Deoxy-D-xylulose 5-phosphate <=> 2-C-Methyl-D-erythritol 4-phosphate. 2-C-Methyl-D-erythritol 4-phosphate + NADP+ <=> 1-Deoxy-D-xylulose 5-phosphate + NADPH + H+ (R05688, EC 1.1.1.267). Catalysed by 1-deoxy-D-xylulose-5-phosphate reductoisomerase: dxr (4412665_01598).
(3) 2-C-Methyl-D-erythritol 4-phosphate <=> 4-(Cytidine 5'-diphospho)-2-C-methyl-D-erythritol. 2-C-Methyl-D-erythritol 4-phosphate + CTP <=> 4-(Cytidine 5'-diphospho)-2-C-methyl-D-erythritol + Diphosphate (R05633, EC 2.7.7.60). Catalysed by 2-C-methyl-D-erythritol 4-phosphate cytidylyltransferase: ispD (4412665_00708).
(4) 4-(Cytidine 5'-diphospho)-2-C-methyl-D-erythritol <=> 2-Phospho-4-(cytidine 5'-diphospho)-2-C-methyl-D-erythritol. 4-(Cytidine 5'-diphospho)-2-C-methyl-D-erythritol + ATP <=> 2-Phospho-4-(cytidine 5'-diphospho)-2-C-methyl-D-erythritol + ADP (R05634, EC 2.7.1.148). Catalysed by 4-diphosphocytidyl-2-C-methyl-D-erythritol kinase: ispE (4412665_00846).
(5) 2-Phospho-4-(cytidine 5'-diphospho)-2-C-methyl-D-erythritol <=> 2-C-Methyl-D-erythritol 2,4-cyclodiphosphate. 2-Phospho-4-(cytidine 5'-diphospho)-2-C-methyl-D-erythritol <=> 2-C-Methyl-D-erythritol 2,4-cyclodiphosphate + CMP (R05637, EC 4.6.1.12). Catalysed by 2-C-methyl-D-erythritol 2,4-cyclodiphosphate synthase: ispF (4412665_00709).
(6) 2-C-Methyl-D-erythritol 2,4-cyclodiphosphate <=> 1-Hydroxy-2-methyl-2-butenyl 4-diphosphate. 2-C-Methyl-D-erythritol 2,4-cyclodiphosphate + 2 Reduced ferredoxin <=> 1-Hydroxy-2-methyl-2-butenyl 4-diphosphate + H2O + 2 Oxidized ferredoxin (R08689, EC 1.17.7.1). Catalysed by (E)-4-hydroxy-3-methylbut-2-enyl-diphosphate synthase: ispG (4412665_01595). Alternatively: 1-Hydroxy-2-methyl-2-butenyl 4-diphosphate + H2O + Oxidized flavodoxin <=> 2-C-Methyl-D-erythritol 2,4-cyclodiphosphate + Reduced flavodoxin (R10859, EC 1.17.7.3). Catalysed by (E)-4-hydroxy-3-methylbut-2-enyl-diphosphate synthase: ispG.
(7) 1-Hydroxy-2-methyl-2-butenyl 4-diphosphate <=> Isopentenyl diphosphate. 1-Hydroxy-2-methyl-2-butenyl 4-diphosphate + 2 Reduced ferredoxin + 2 H+ <=> Isopentenyl diphosphate + 2 Oxidized ferredoxin + H2O (R05884, EC 1.17.7.4). Catalysed by 4-hydroxy-3-methylbut-2-en-1-yl diphosphate reductase: ispH (4412665_00880).
(8) Isopentenyl diphosphate <=> Dimethylallyl diphosphate. Reaction R01123. No gene is listed for this step.

Lysine biosynthesis, DAP aminotransferase pathway, aspartate => lysine (module M00527, partly present)
(1) L-Aspartate <=> 4-Phospho-L-aspartate. Reaction R00480 (lysC), as in step 1 of module M00018.
(2) 4-Phospho-L-aspartate <=> L-Aspartate 4-semialdehyde. Reaction R02291 (asd), as in step 2 of module M00018.
(3) L-Aspartate 4-semialdehyde <=> (2S,4S)-4-Hydroxy-2,3,4,5-tetrahydrodipicolinate. L-Aspartate 4-semialdehyde + Pyruvate <=> (2S,4S)-4-Hydroxy-2,3,4,5-tetrahydrodipicolinate + H2O (R10147, EC 4.3.3.7). Catalysed by 4-hydroxy-tetrahydrodipicolinate synthase: dapA (4412665_00942).
(4) (2S,4S)-4-Hydroxy-2,3,4,5-tetrahydrodipicolinate <=> 2,3,4,5-Tetrahydrodipicolinate. 2,3,4,5-Tetrahydrodipicolinate + NAD+ + H2O <=> (2S,4S)-4-Hydroxy-2,3,4,5-tetrahydrodipicolinate + NADH + H+ (R04198, EC 1.17.1.8). Catalysed by 4-hydroxy-tetrahydrodipicolinate reductase: dapB (4412665_01576). Alternatively: 2,3,4,5-Tetrahydrodipicolinate + NADP+ + H2O <=> (2S,4S)-4-Hydroxy-2,3,4,5-tetrahydrodipicolinate + NADPH + H+ (R04199, EC 1.17.1.8). Catalysed by 4-hydroxy-tetrahydrodipicolinate reductase: dapB.
(5) 2,3,4,5-Tetrahydrodipicolinate <=> LL-2,6-Diaminoheptanedioate. Reaction R07613. No gene is listed for this step.
(6) LL-2,6-Diaminoheptanedioate <=> meso-2,6-Diaminoheptanedioate (R02735, EC 5.1.1.7). Catalysed by diaminopimelate epimerase: dapF (4412665_01213).
(7) meso-2,6-Diaminoheptanedioate <=> L-Lysine. meso-2,6-Diaminoheptanedioate <=> L-Lysine + CO2 (R00451, EC 4.1.1.20). Catalysed by diaminopimelate decarboxylase: lysA (4412665_01413).

Menaquinone biosynthesis, chorismate (+ polyprenyl-PP) => menaquinol (module M00116, partly present)
(1) Chorismate <=> Isochorismate (R01717, EC 5.4.4.2). Catalysed by menaquinone-specific isochorismate synthase: entC_1 (4412665_00112), entC_2 (4412665_01027).
(2) Isochorismate <=> 2-Succinyl-5-enolpyruvyl-6-hydroxy-3-cyclohexene-1-carboxylate. Isochorismate + 2-Oxoglutarate <=> 2-Succinyl-5-enolpyruvyl-6-hydroxy-3-cyclohexene-1-carboxylate + CO2 (R08165, EC 2.2.1.9). Catalysed by 2-succinyl-5-enolpyruvyl-6-hydroxy-3-cyclohexene-1-carboxylate synthase: menD (4412665_01023).
(3) 2-Succinyl-5-enolpyruvyl-6-hydroxy-3-cyclohexene-1-carboxylate <=> (1R,6R)-6-Hydroxy-2-succinylcyclohexa-2,4-diene-1-carboxylate. Reaction R08166. No gene is listed for this step.
(4) (1R,6R)-6-Hydroxy-2-succinylcyclohexa-2,4-diene-1-carboxylate <=> 2-Succinylbenzoate. 2-Succinylbenzoate + H2O <=> (1R,6R)-6-Hydroxy-2-succinylcyclohexa-2,4-diene-1-carboxylate (R04031, EC 4.2.1.113). Catalysed by o-succinylbenzoate synthase: ykfB (4412665_01022).
(5) 2-Succinylbenzoate <=> 2-Succinylbenzoyl-CoA. ATP + 2-Succinylbenzoate + CoA <=> AMP + Diphosphate + 2-Succinylbenzoyl-CoA (R04030, EC 6.2.1.26). Catalysed by o-succinylbenzoate---CoA ligase: menE (4412665_01028).
(6) 2-Succinylbenzoyl-CoA <=> 1,4-Dihydroxy-2-naphthoyl-CoA. 2-Succinylbenzoyl-CoA <=> 1,4-Dihydroxy-2-naphthoyl-CoA + H2O (R07263, EC 4.1.3.36). Catalysed by naphthoate synthase: menB (4412665_01029).
(7) 1,4-Dihydroxy-2-naphthoyl-CoA <=> 1,4-Dihydroxy-2-naphthoate. Reaction R07262. No gene is listed for this step.
(8) 1,4-Dihydroxy-2-naphthoate + all-trans-Polyprenyl diphosphate <=> Demethylmenaquinol. all-trans-Polyprenyl diphosphate + 1,4-Dihydroxy-2-naphthoate <=> Demethylmenaquinol + Diphosphate + CO2 (R10757, EC 2.5.1.74). Catalysed by 1,4-dihydroxy-2-naphthoate polyprenyltransferase: menA (4412665_00123).
(9) Demethylmenaquinol <=> Menaquinol. Demethylmenaquinol + S-Adenosyl-L-methionine <=> Menaquinol + S-Adenosyl-L-homocysteine (R09736, EC 2.1.1.163). Catalysed by demethylmenaquinone methyltransferase / 2-methoxy-6-polyprenyl-1,4-benzoquinol methylase: ubiE (4412665_00115).

Valine/isoleucine biosynthesis, pyruvate => valine / 2-oxobutanoate => isoleucine (module M00019, partly present)
(1) Pyruvate <=> (S)-2-Acetolactate. Reaction R00226. No gene is listed for this step.
(2) (S)-2-Acetolactate <=> 3-Hydroxy-3-methyl-2-oxobutanoic acid (R05071, EC 1.1.1.86). Catalysed by ketol-acid reductoisomerase: ilvC (4412665_01495).
(3) 3-Hydroxy-3-methyl-2-oxobutanoic acid <=> (R)-2,3-Dihydroxy-3-methylbutanoate. (R)-2,3-Dihydroxy-3-methylbutanoate + NADP+ <=> 3-Hydroxy-3-methyl-2-oxobutanoic acid + NADPH + H+ (R04440, EC 1.1.1.86). Catalysed by ketol-acid reductoisomerase: ilvC.
Alternative to steps 2-3: (S)-2-Acetolactate => (R)-2,3-Dihydroxy-3-methylbutanoate. (R)-2,3-Dihydroxy-3-methylbutanoate + NADP+ <=> (S)-2-Acetolactate + NADPH + H+ (R04439, EC 1.1.1.86). Catalysed by ketol-acid reductoisomerase: ilvC.
(4) (R)-2,3-Dihydroxy-3-methylbutanoate <=> 3-Methyl-2-oxobutanoic acid. Reaction R04441. No gene is listed for this step.
(5) 3-Methyl-2-oxobutanoic acid <=> L-Valine. L-Valine + 2-Oxoglutarate <=> 3-Methyl-2-oxobutanoic acid + L-Glutamate (R01214, EC 2.6.1.42). Catalysed by branched-chain amino acid aminotransferase: ilvE_2 (4412665_01494).
(6) New starting compound: 2-Oxobutanoate <=> (S)-2-Aceto-2-hydroxybutanoate. Reaction R08648. No gene is listed for this step.
(7) (S)-2-Aceto-2-hydroxybutanoate <=> (R)-3-Hydroxy-3-methyl-2-oxopentanoate (R05069, EC 1.1.1.86). Catalysed by ketol-acid reductoisomerase: ilvC.
(8) (R)-3-Hydroxy-3-methyl-2-oxopentanoate <=> (R)-2,3-Dihydroxy-3-methylpentanoate. (R)-2,3-Dihydroxy-3-methylpentanoate + NADP+ <=> (R)-3-Hydroxy-3-methyl-2-oxopentanoate + NADPH + H+ (R05068, EC 1.1.1.86). Catalysed by ketol-acid reductoisomerase: ilvC.
(9) (R)-2,3-Dihydroxy-3-methylpentanoate <=> (S)-3-Methyl-2-oxopentanoic acid. Reaction R05070. No gene is listed for this step.
(10) (S)-3-Methyl-2-oxopentanoic acid <=> L-Isoleucine. L-Isoleucine + 2-Oxoglutarate <=> (S)-3-Methyl-2-oxopentanoic acid + L-Glutamate (R02199, EC 2.6.1.42). Catalysed by branched-chain amino acid aminotransferase: ilvE_2.

Shikimate pathway, phosphoenolpyruvate + erythrose-4P => chorismate (module M00022, partly present)
(1) Phosphoenolpyruvate + D-Erythrose 4-phosphate <=> 2-Dehydro-3-deoxy-D-arabino-heptonate 7-phosphate. Phosphoenolpyruvate + D-Erythrose 4-phosphate + H2O <=> 2-Dehydro-3-deoxy-D-arabino-heptonate 7-phosphate + Orthophosphate (R01826, EC 2.5.1.54). Catalysed by 3-deoxy-7-phosphoheptulonate synthase: aroH (4412665_01800).
(2) 2-Dehydro-3-deoxy-D-arabino-heptonate 7-phosphate <=> 3-Dehydroquinate. 2-Dehydro-3-deoxy-D-arabino-heptonate 7-phosphate <=> 3-Dehydroquinate + Orthophosphate (R03083, EC 4.2.3.4). Catalysed by 3-dehydroquinate synthase: aroB (4412665_01326).
(3) 3-Dehydroquinate <=> 3-Dehydroshikimate. 3-Dehydroquinate <=> 3-Dehydroshikimate + H2O (R03084, EC 4.2.1.10). Catalysed by 3-dehydroquinate dehydratase II: aroQ (4412665_01696).
(4) 3-Dehydroshikimate <=> Shikimate. Reaction R02413. No gene is listed for this step.
(5) Shikimate <=> Shikimate 3-phosphate. ATP + Shikimate <=> ADP + Shikimate 3-phosphate (R02412, EC 2.7.1.71). Catalysed by shikimate kinase: aroK (4412665_01327).
(6) Shikimate 3-phosphate <=> 5-O-(1-Carboxyvinyl)-3-phosphoshikimate. Phosphoenolpyruvate + Shikimate 3-phosphate <=> Orthophosphate + 5-O-(1-Carboxyvinyl)-3-phosphoshikimate (R03460, EC 2.5.1.19). Catalysed by 3-phosphoshikimate 1-carboxyvinyltransferase: aroA (4412665_01423).
(7) 5-O-(1-Carboxyvinyl)-3-phosphoshikimate <=> Chorismate. 5-O-(1-Carboxyvinyl)-3-phosphoshikimate <=> Chorismate + Orthophosphate (R01714, EC 4.2.3.5). Catalysed by chorismate synthase: aroC (4412665_01328).

Ornithine-ammonia cycle (module M00978, partly present)
(1) Ammonia <=> L-Glutamine. ATP + L-Glutamate + Ammonia <=> ADP + Orthophosphate + L-Glutamine (R00253, EC 6.3.1.2). Catalysed by glutamine synthetase: glnA_1 (4412665_00960), glnA_2 (4412665_00965).
(2) L-Glutamine <=> Carbamoyl phosphate. 2 ATP + L-Glutamine + HCO3- + H2O <=> 2 ADP + Orthophosphate + L-Glutamate + Carbamoyl phosphate (R00575, EC 6.3.5.5). Catalysed by carbamoyl-phosphate synthase large subunit: carB (4412665_01191); carbamoyl-phosphate synthase small subunit: carA (4412665_01190).
(3) Carbamoyl phosphate <=> L-Citrulline. Carbamoyl phosphate + L-Ornithine <=> Orthophosphate + L-Citrulline (R01398, EC 2.1.3.3). Catalysed by ornithine carbamoyltransferase: arcB (4412665_01284).
(4) L-Citrulline <=> N-(L-Arginino)succinate. ATP + L-Citrulline + L-Aspartate <=> AMP + Diphosphate + N-(L-Arginino)succinate (R01954, EC 6.3.4.5). Catalysed by argininosuccinate synthase: argG (4412665_00313).
(5) N-(L-Arginino)succinate <=> L-Arginine. N-(L-Arginino)succinate <=> Fumarate + L-Arginine (R01086, EC 4.3.2.1). Catalysed by argininosuccinate lyase: argH (4412665_01476).
(6) L-Arginine <=> CO2 + Ammonia. Reaction R13308. No gene is listed for this step.

Glyoxylate cycle (module M00012, partly present)
(1) Acetyl-CoA + Oxaloacetate <=> Citrate. Citrate + CoA <=> Acetyl-CoA + H2O + Oxaloacetate (R00351, EC 2.3.3.1). Catalysed by citrate synthase: gltA2_1 (4412665_00392), gltA2_2 (4412665_01540).
(2) Citrate <=> cis-Aconitate. Citrate <=> cis-Aconitate + H2O (R01325, EC 4.2.1.3). Catalysed by aconitate hydratase: acnA (4412665_01244).
(3) cis-Aconitate <=> Isocitrate. Isocitrate <=> cis-Aconitate + H2O (R01900, EC 4.2.1.3). Catalysed by aconitate hydratase: acnA.
(4) Isocitrate <=> Glyoxylate. Reaction R00479. No gene is listed for this step.
(5) Acetyl-CoA + Glyoxylate => (S)-Malate. Reaction R00472 or R00473 then R10612. No gene is listed for this step.
(6) (S)-Malate <=> Oxaloacetate. (S)-Malate + NAD+ <=> Oxaloacetate + NADH + H+ (R00342, EC 1.1.1.37). Catalysed by malate dehydrogenase: mdh (4412665_00730).

C10-C20 isoprenoid biosynthesis, bacteria (module M00364, partly present)
(1) Dimethylallyl diphosphate + Isopentenyl diphosphate <=> Geranyl diphosphate. Dimethylallyl diphosphate + Isopentenyl diphosphate <=> Diphosphate + Geranyl diphosphate (R01658, EC 2.5.1.1). Catalysed by geranylgeranyl diphosphate synthase, type I: ispB (4412665_01796).
(2) Geranyl diphosphate + Isopentenyl diphosphate <=> trans,trans-Farnesyl diphosphate. Geranyl diphosphate + Isopentenyl diphosphate <=> Diphosphate + trans,trans-Farnesyl diphosphate (R02003, EC 2.5.1.10). Catalysed by geranylgeranyl diphosphate synthase, type I: ispB.
(3) trans,trans-Farnesyl diphosphate + Isopentenyl diphosphate <=> Geranylgeranyl diphosphate. trans,trans-Farnesyl diphosphate + Isopentenyl diphosphate <=> Diphosphate + Geranylgeranyl diphosphate (R02061, EC 2.5.1.29). Catalysed by geranylgeranyl diphosphate synthase, type I: ispB.

Further reactions
2-Phosphoglycolate <=> Glycolate. 2-Phosphoglycolate + H2O <=> Glycolate + Orthophosphate (R01334, EC 3.1.3.18). Catalysed by phosphoglycolate phosphatase: 4412665_00896.
Hydrogen peroxide <=> Oxygen. 2 Hydrogen peroxide <=> Oxygen + 2 H2O (R00009, EC 1.11.1.6). Catalysed by catalase: katA (4412665_01353).
Glycine <=> L-Serine. 5,10-Methylenetetrahydrofolate + Glycine + H2O <=> Tetrahydrofolate + L-Serine (R00945, EC 2.1.2.1). Catalysed by glycine hydroxymethyltransferase: glyA (4412665_00711).
Hydroxypyruvate <=> D-Glycerate. D-Glycerate + NAD+ <=> Hydroxypyruvate + NADH + H+ (R01388, EC 1.1.1.26). Catalysed by glyoxylate reductase: 4412665_00364.
Glycine <=> Ammonia. Glycine + Tetrahydrofolate + NAD+ <=> 5,10-Methylenetetrahydrofolate + Ammonia + CO2 + NADH + H+ (R01221, EC 1.4.1.27). Catalysed by glycine cleavage system P protein (glycine dehydrogenase): gcvP (4412665_01793); dihydrolipoyl dehydrogenase: lpd (4412665_01290); glycine cleavage system T protein (aminomethyltransferase): gcvT (4412665_01791); glycine cleavage system H protein: gcvH (4412665_01792).
2-Methoxy-6-all-trans-polyprenyl-1,4-benzoquinol <=> 5-Methoxy-2-methyl-3-(all-trans-polyprenyl)benzene-1,4-diol. S-Adenosyl-L-methionine + 2-Methoxy-6-all-trans-polyprenyl-1,4-benzoquinol <=> S-Adenosyl-L-homocysteine + 5-Methoxy-2-methyl-3-(all-trans-polyprenyl)benzene-1,4-diol (R09737, EC 2.1.1.201). Catalysed by demethylmenaquinone methyltransferase / 2-methoxy-6-polyprenyl-1,4-benzoquinol methylase: ubiE.
D-Fructose 6-phosphate <=> D-Mannose 6-phosphate. D-Mannose 6-phosphate <=> D-Fructose 6-phosphate (R00772, EC 5.3.1.8). Catalysed by mannose-6-phosphate isomerase: manA_1 (4412665_00425), manA_2 (4412665_00808).
D-Mannose 6-phosphate <=> D-Mannose 1-phosphate (R01818, EC 5.4.2.8). Catalysed by phosphomannomutase: 4412665_01724.
D-Mannose 1-phosphate <=> GDP-mannose. GTP + D-Mannose 1-phosphate <=> Diphosphate + GDP-mannose (R00885, EC 2.7.7.13). Catalysed by mannose-1-phosphate guanylyltransferase: rfbM (4412665_01703).
Uroporphyrinogen III <=> Precorrin 2. 2 S-Adenosyl-L-methionine + Uroporphyrinogen III <=> 2 S-Adenosyl-L-homocysteine + Precorrin 2 (R03194, EC 2.1.1.107). Catalysed by uroporphyrin-III C-methyltransferase: cysG (4412665_00797); uroporphyrinogen III methyltransferase / synthase: cobA.
Anthraniloyl-CoA <=> 2-Methylquinolin-4-ol. Anthraniloyl-CoA + 2 Malonyl-CoA <=> 2-Methylquinolin-4-ol + 3 CO2 + 3 CoA (R12049, EC 2.3.1.-). Catalysed by acyl carrier protein: acpP (4412665_01178).
Indoleglycerol phosphate <=> Indole. Indoleglycerol phosphate <=> Indole + D-Glyceraldehyde 3-phosphate (R02340, EC 4.2.1.20). Catalysed by tryptophan synthase beta chain: trpB_1 (4412665_00291).
L-Methionine <=> S-Adenosyl-L-methionine. Orthophosphate + Diphosphate + S-Adenosyl-L-methionine <=> ATP + L-Methionine + H2O (R00177, EC 2.5.1.6). Catalysed by S-adenosylmethionine synthetase: metK (4412665_01317).
D-Glucose 1-phosphate <=> ADP-glucose. ATP + D-Glucose 1-phosphate <=> Diphosphate + ADP-glucose (R00948, EC 2.7.7.27). Catalysed by glucose-1-phosphate adenylyltransferase: glgC (4412665_00940).
Amylose <=> Starch (R02110, EC 2.4.1.18). Catalysed by 1,4-alpha-glucan branching enzyme: glgB_1 (4412665_01378), glgB_2 (4412665_01443).
N-(5-Phospho-D-ribosyl)anthranilate <=> 1-(2-Carboxyphenylamino)-1-deoxy-D-ribulose 5-phosphate (R03509, EC 5.3.1.24). Catalysed by phosphoribosyl isomerase A: priA_2.
Indoleglycerol phosphate <=> L-Tryptophan. L-Serine + Indoleglycerol phosphate <=> L-Tryptophan + D-Glyceraldehyde 3-phosphate + H2O (R02722, EC 4.2.1.20). Catalysed by tryptophan synthase beta chain: trpB_1.
2-Dehydropantoate <=> (R)-Pantoate. (R)-Pantoate + NADP+ <=> 2-Dehydropantoate + NADPH + H+ (R02472, EC 1.1.1.169). Catalysed by 2-dehydropantoate 2-reductase: 4412665_01181.
dTDP-glucose <=> dTDP-4-oxo-6-deoxy-D-glucose. dTDP-glucose <=> dTDP-4-oxo-6-deoxy-D-glucose + H2O (R06513, EC 4.2.1.46). Catalysed by dTDP-glucose 4,6-dehydratase: rmlB (4412665_00588).
Phenylpyruvate <=> L-Phenylalanine. L-Phenylalanine + 2-Oxoglutarate <=> Phenylpyruvate + L-Glutamate (R00694, EC 2.6.1.9). Catalysed by histidinol-phosphate aminotransferase: pat, hisC.
Fe-coproporphyrin III <=> Heme. Fe-coproporphyrin III + 2 S-Adenosyl-L-methionine <=> Heme + 2 CO2 + 2 5'-Deoxyadenosine + 2 L-Methionine (R12002, EC 1.3.98.6). Catalysed by AdoMet-dependent heme synthase: 4412665_00331.
L-Ornithine <=> D-Ornithine (R00672, EC 5.1.1.12). Catalysed by ornithine racemase: 4412665_00383.
Acyl-carrier protein + Malonyl-CoA <=> Malonyl-[acyl-carrier protein]. Malonyl-CoA + Acyl-carrier protein <=> CoA + Malonyl-[acyl-carrier protein] (R01626, EC 2.3.1.39). Catalysed by [acyl-carrier-protein] S-malonyltransferase: fabD (4412665_01180).
Ultra-long-chain mono-unsaturated trans-2-enoyl-[acyl-carrier protein] <=> Ultra-long-chain mono-unsaturated acyl-[acyl-carrier protein]. Ultra-long-chain mono-unsaturated acyl-[acyl-carrier protein] + NAD+ <=> Ultra-long-chain mono-unsaturated trans-2-enoyl-[acyl-carrier protein] + NADH + H+ (R13269, EC 1.3.1.118). Catalysed by meromycolic acid enoyl-[acyl-carrier protein] reductase: inhA (4412665_01083).
Ultra-long-chain di-unsaturated trans-2-enoyl-[acyl-carrier protein] <=> Ultra-long-chain di-unsaturated acyl-[acyl-carrier protein]. Ultra-long-chain di-unsaturated acyl-[acyl-carrier protein] + NAD+ <=> Ultra-long-chain di-unsaturated trans-2-enoyl-[acyl-carrier protein] + NADH + H+ (R13273, EC 1.3.1.118). Catalysed by meromycolic acid enoyl-[acyl-carrier protein] reductase: inhA.
Acetyl-CoA <=> Malonyl-CoA. ATP + Acetyl-CoA + HCO3- <=> ADP + Orthophosphate + Malonyl-CoA (R00742, EC 6.4.1.2). Catalysed by acetyl-CoA/propionyl-CoA/long-chain acyl-CoA carboxylase, biotin carboxylase, biotin carboxyl carrier protein: accC (4412665_01721).
